Aromatic Compounds Degradation, B Ketoadipate pathway in an organism or community that the file does not name
Subsystem of SRR9220393.asm1 (Gibbons-Lab/2021_microbiome_course_data), a genome-scale metabolic model of an organism or community that the file does not name. It holds 3 reactions and 5 genes.
The model file names no subsystems; reactions are grouped by the subsystem or pathway that their identifiers have in BiGG, VMH, KEGG or MetaCyc, so a group may be only a fragment of its pathway.

1. 3-oxoadipate CoA-transferase (3OADPCOAT), EC 2.8.3.6
   3-Oxoadipate + Succinyl-CoA → 3-Oxoadipyl-CoA + Succinate  (cytosol)
   Genes: k141_101_31 and k141_101_32

2. Benzoate 1,2-dioxygenase (BZ12DOX), EC 1.14.12.10
   Benzoate + H+ + NADH + O2 → Cis-1,2-Dihydroxycyclohexa-3,5-diene-1-carboxylate + NAD+  (cytosol)
   Genes: k141_81_89

3. 1,2-dihydrodihydroxybenzoate dehydrogenase (BZDIOLDH), EC 1.3.1.25
   Cis-1,2-Dihydroxycyclohexa-3,5-diene-1-carboxylate + NAD+ → Catechol + CO2 + NADH  (cytosol)
   Genes: k141_239_23 or k141_61_44

Genes: k141_101_31, k141_101_32, k141_81_89, k141_239_23, k141_61_44